The Consensus Genome-Scale Metabolic Model of Yeast (hongzhonglu/digital_cell_course): Sphingoglycolipid metabolism
Organism: Saccharomyces cerevisiae S288C
80 reactions and 2 genes.

1. IPC synthase (PI (1-16:0, 2-16:1) ceramide-1 (C24)) (r_3428), EC 2.-.-.-
   ceramide-1 (C24) [Golgi] + 1-phosphatidyl-1D-myo-inositol (1-16:0, 2-16:1) [Golgi membrane] -> inositol-P-ceramide A (C24) [Golgi] + diglyceride (1-16:0, 2-16:1) [Golgi membrane]
   Genes: KEI1 and AUR1
   Evidence: PMID 18296751, 9092515

2. IPC synthase (PI (1-16:1, 2-16:1) ceramide-1 (C24)) (r_3429), EC 2.-.-.-
   ceramide-1 (C24) [Golgi] + 1-phosphatidyl-1D-myo-inositol (1-16:1, 2-16:1) [Golgi membrane] -> inositol-P-ceramide A (C24) [Golgi] + diglyceride (1-16:1, 2-16:1) [Golgi membrane]
   Genes: KEI1 and AUR1
   Evidence: PMID 18296751, 9092515

3. IPC synthase (PI (1-18:0, 2-16:1) ceramide-1 (C24)) (r_3430), EC 2.-.-.-
   ceramide-1 (C24) [Golgi] + 1-phosphatidyl-1D-myo-inositol (1-18:0, 2-16:1) [Golgi membrane] -> inositol-P-ceramide A (C24) [Golgi] + diglyceride (1-18:0, 2-16:1) [Golgi membrane]
   Genes: KEI1 and AUR1
   Evidence: PMID 18296751, 9092515

4. IPC synthase (PI (1-18:1, 2-16:1) ceramide-1 (C24)) (r_3431), EC 2.-.-.-
   ceramide-1 (C24) [Golgi] + 1-phosphatidyl-1D-myo-inositol (1-18:1, 2-16:1) [Golgi membrane] -> inositol-P-ceramide A (C24) [Golgi] + diglyceride (1-18:1, 2-16:1) [Golgi membrane]
   Genes: KEI1 and AUR1
   Evidence: PMID 18296751, 9092515

5. IPC synthase (PI (1-16:0, 2-18:1) ceramide-1 (C24)) (r_3432), EC 2.-.-.-
   ceramide-1 (C24) [Golgi] + 1-phosphatidyl-1D-myo-inositol (1-16:0, 2-18:1) [Golgi membrane] -> inositol-P-ceramide A (C24) [Golgi] + diglyceride (1-16:0, 2-18:1) [Golgi membrane]
   Genes: KEI1 and AUR1
   Evidence: PMID 18296751, 9092515

6. IPC synthase (PI (1-16:1, 2-18:1) ceramide-1 (C24)) (r_3433), EC 2.-.-.-
   ceramide-1 (C24) [Golgi] + 1-phosphatidyl-1D-myo-inositol (1-16:1, 2-18:1) [Golgi membrane] -> inositol-P-ceramide A (C24) [Golgi] + diglyceride (1-16:1, 2-18:1) [Golgi membrane]
   Genes: KEI1 and AUR1
   Evidence: PMID 18296751, 9092515

7. IPC synthase (PI (1-18:0, 2-18:1) ceramide-1 (C24)) (r_3434), EC 2.-.-.-
   ceramide-1 (C24) [Golgi] + 1-phosphatidyl-1D-myo-inositol (1-18:0, 2-18:1) [Golgi membrane] -> inositol-P-ceramide A (C24) [Golgi] + diglyceride (1-18:0, 2-18:1) [Golgi membrane]
   Genes: KEI1 and AUR1
   Evidence: PMID 18296751, 9092515

8. IPC synthase (PI (1-18:1, 2-18:1) ceramide-1 (C24)) (r_3435), EC 2.-.-.-
   ceramide-1 (C24) [Golgi] + 1-phosphatidyl-1D-myo-inositol (1-18:1, 2-18:1) [Golgi membrane] -> inositol-P-ceramide A (C24) [Golgi] + diglyceride (1-18:1, 2-18:1) [Golgi membrane]
   Genes: KEI1 and AUR1
   Evidence: PMID 18296751, 9092515

9. IPC synthase (PI (1-16:0, 2-16:1) ceramide-1 (C26)) (r_3436), EC 2.-.-.-
   ceramide-1 (C26) [Golgi] + 1-phosphatidyl-1D-myo-inositol (1-16:0, 2-16:1) [Golgi membrane] -> inositol-P-ceramide A (C26) [Golgi] + diglyceride (1-16:0, 2-16:1) [Golgi membrane]
   Genes: KEI1 and AUR1
   Evidence: PMID 18296751, 9092515

10. IPC synthase (PI (1-16:1, 2-16:1) ceramide-1 (C26)) (r_3437), EC 2.-.-.-
   ceramide-1 (C26) [Golgi] + 1-phosphatidyl-1D-myo-inositol (1-16:1, 2-16:1) [Golgi membrane] -> inositol-P-ceramide A (C26) [Golgi] + diglyceride (1-16:1, 2-16:1) [Golgi membrane]
   Genes: KEI1 and AUR1
   Evidence: PMID 18296751, 9092515

11. IPC synthase (PI (1-18:0, 2-16:1) ceramide-1 (C26)) (r_3438), EC 2.-.-.-
   ceramide-1 (C26) [Golgi] + 1-phosphatidyl-1D-myo-inositol (1-18:0, 2-16:1) [Golgi membrane] -> inositol-P-ceramide A (C26) [Golgi] + diglyceride (1-18:0, 2-16:1) [Golgi membrane]
   Genes: KEI1 and AUR1
   Evidence: PMID 18296751, 9092515

12. IPC synthase (PI (1-18:1, 2-16:1) ceramide-1 (C26)) (r_3439), EC 2.-.-.-
   ceramide-1 (C26) [Golgi] + 1-phosphatidyl-1D-myo-inositol (1-18:1, 2-16:1) [Golgi membrane] -> inositol-P-ceramide A (C26) [Golgi] + diglyceride (1-18:1, 2-16:1) [Golgi membrane]
   Genes: KEI1 and AUR1
   Evidence: PMID 18296751, 9092515

13. IPC synthase (PI (1-16:0, 2-18:1) ceramide-1 (C26)) (r_3440), EC 2.-.-.-
   ceramide-1 (C26) [Golgi] + 1-phosphatidyl-1D-myo-inositol (1-16:0, 2-18:1) [Golgi membrane] -> inositol-P-ceramide A (C26) [Golgi] + diglyceride (1-16:0, 2-18:1) [Golgi membrane]
   Genes: KEI1 and AUR1
   Evidence: PMID 18296751, 9092515

14. IPC synthase (PI (1-16:1, 2-18:1) ceramide-1 (C26)) (r_3441), EC 2.-.-.-
   ceramide-1 (C26) [Golgi] + 1-phosphatidyl-1D-myo-inositol (1-16:1, 2-18:1) [Golgi membrane] -> inositol-P-ceramide A (C26) [Golgi] + diglyceride (1-16:1, 2-18:1) [Golgi membrane]
   Genes: KEI1 and AUR1
   Evidence: PMID 18296751, 9092515

15. IPC synthase (PI (1-18:0, 2-18:1) ceramide-1 (C26)) (r_3442), EC 2.-.-.-
   ceramide-1 (C26) [Golgi] + 1-phosphatidyl-1D-myo-inositol (1-18:0, 2-18:1) [Golgi membrane] -> inositol-P-ceramide A (C26) [Golgi] + diglyceride (1-18:0, 2-18:1) [Golgi membrane]
   Genes: KEI1 and AUR1
   Evidence: PMID 18296751, 9092515

16. IPC synthase (PI (1-18:1, 2-18:1) ceramide-1 (C26)) (r_3443), EC 2.-.-.-
   ceramide-1 (C26) [Golgi] + 1-phosphatidyl-1D-myo-inositol (1-18:1, 2-18:1) [Golgi membrane] -> inositol-P-ceramide A (C26) [Golgi] + diglyceride (1-18:1, 2-18:1) [Golgi membrane]
   Genes: KEI1 and AUR1
   Evidence: PMID 18296751, 9092515

17. IPC synthase (PI (1-16:0, 2-16:1) ceramide-2' (C24)) (r_3444), EC 2.-.-.-
   ceramide-2' (C24) [Golgi] + 1-phosphatidyl-1D-myo-inositol (1-16:0, 2-16:1) [Golgi membrane] -> inositol-P-ceramide B' (C24) [Golgi] + diglyceride (1-16:0, 2-16:1) [Golgi membrane]
   Genes: KEI1 and AUR1
   Evidence: PMID 18296751, 9092515

18. IPC synthase (PI (1-16:1, 2-16:1) ceramide-2' (C24)) (r_3445), EC 2.-.-.-
   ceramide-2' (C24) [Golgi] + 1-phosphatidyl-1D-myo-inositol (1-16:1, 2-16:1) [Golgi membrane] -> inositol-P-ceramide B' (C24) [Golgi] + diglyceride (1-16:1, 2-16:1) [Golgi membrane]
   Genes: KEI1 and AUR1
   Evidence: PMID 18296751, 9092515

19. IPC synthase (PI (1-18:0, 2-16:1) ceramide-2' (C24)) (r_3446), EC 2.-.-.-
   ceramide-2' (C24) [Golgi] + 1-phosphatidyl-1D-myo-inositol (1-18:0, 2-16:1) [Golgi membrane] -> inositol-P-ceramide B' (C24) [Golgi] + diglyceride (1-18:0, 2-16:1) [Golgi membrane]
   Genes: KEI1 and AUR1
   Evidence: PMID 18296751, 9092515

20. IPC synthase (PI (1-18:1, 2-16:1) ceramide-2' (C24)) (r_3447), EC 2.-.-.-
   ceramide-2' (C24) [Golgi] + 1-phosphatidyl-1D-myo-inositol (1-18:1, 2-16:1) [Golgi membrane] -> inositol-P-ceramide B' (C24) [Golgi] + diglyceride (1-18:1, 2-16:1) [Golgi membrane]
   Genes: KEI1 and AUR1
   Evidence: PMID 18296751, 9092515

21. IPC synthase (PI (1-16:0, 2-18:1) ceramide-2' (C24)) (r_3448), EC 2.-.-.-
   ceramide-2' (C24) [Golgi] + 1-phosphatidyl-1D-myo-inositol (1-16:0, 2-18:1) [Golgi membrane] -> inositol-P-ceramide B' (C24) [Golgi] + diglyceride (1-16:0, 2-18:1) [Golgi membrane]
   Genes: KEI1 and AUR1
   Evidence: PMID 18296751, 9092515

22. IPC synthase (PI (1-16:1, 2-18:1) ceramide-2' (C24)) (r_3449), EC 2.-.-.-
   ceramide-2' (C24) [Golgi] + 1-phosphatidyl-1D-myo-inositol (1-16:1, 2-18:1) [Golgi membrane] -> inositol-P-ceramide B' (C24) [Golgi] + diglyceride (1-16:1, 2-18:1) [Golgi membrane]
   Genes: KEI1 and AUR1
   Evidence: PMID 18296751, 9092515

23. IPC synthase (PI (1-18:0, 2-18:1) ceramide-2' (C24)) (r_3450), EC 2.-.-.-
   ceramide-2' (C24) [Golgi] + 1-phosphatidyl-1D-myo-inositol (1-18:0, 2-18:1) [Golgi membrane] -> inositol-P-ceramide B' (C24) [Golgi] + diglyceride (1-18:0, 2-18:1) [Golgi membrane]
   Genes: KEI1 and AUR1
   Evidence: PMID 18296751, 9092515

24. IPC synthase (PI (1-18:1, 2-18:1) ceramide-2' (C24)) (r_3451), EC 2.-.-.-
   ceramide-2' (C24) [Golgi] + 1-phosphatidyl-1D-myo-inositol (1-18:1, 2-18:1) [Golgi membrane] -> inositol-P-ceramide B' (C24) [Golgi] + diglyceride (1-18:1, 2-18:1) [Golgi membrane]
   Genes: KEI1 and AUR1
   Evidence: PMID 18296751, 9092515

25. IPC synthase (PI (1-16:0, 2-16:1) ceramide-2' (C26)) (r_3452), EC 2.-.-.-
   ceramide-2' (C26) [Golgi] + 1-phosphatidyl-1D-myo-inositol (1-16:0, 2-16:1) [Golgi membrane] -> inositol-P-ceramide B' (C26) [Golgi] + diglyceride (1-16:0, 2-16:1) [Golgi membrane]
   Genes: KEI1 and AUR1
   Evidence: PMID 18296751, 9092515

26. IPC synthase (PI (1-16:1, 2-16:1) ceramide-2' (C26)) (r_3453), EC 2.-.-.-
   ceramide-2' (C26) [Golgi] + 1-phosphatidyl-1D-myo-inositol (1-16:1, 2-16:1) [Golgi membrane] -> inositol-P-ceramide B' (C26) [Golgi] + diglyceride (1-16:1, 2-16:1) [Golgi membrane]
   Genes: KEI1 and AUR1
   Evidence: PMID 18296751, 9092515

27. IPC synthase (PI (1-18:0, 2-16:1) ceramide-2' (C26)) (r_3454), EC 2.-.-.-
   ceramide-2' (C26) [Golgi] + 1-phosphatidyl-1D-myo-inositol (1-18:0, 2-16:1) [Golgi membrane] -> inositol-P-ceramide B' (C26) [Golgi] + diglyceride (1-18:0, 2-16:1) [Golgi membrane]
   Genes: KEI1 and AUR1
   Evidence: PMID 18296751, 9092515

28. IPC synthase (PI (1-18:1, 2-16:1) ceramide-2' (C26)) (r_3455), EC 2.-.-.-
   ceramide-2' (C26) [Golgi] + 1-phosphatidyl-1D-myo-inositol (1-18:1, 2-16:1) [Golgi membrane] -> inositol-P-ceramide B' (C26) [Golgi] + diglyceride (1-18:1, 2-16:1) [Golgi membrane]
   Genes: KEI1 and AUR1
   Evidence: PMID 18296751, 9092515

29. IPC synthase (PI (1-16:0, 2-18:1) ceramide-2' (C26)) (r_3456), EC 2.-.-.-
   ceramide-2' (C26) [Golgi] + 1-phosphatidyl-1D-myo-inositol (1-16:0, 2-18:1) [Golgi membrane] -> inositol-P-ceramide B' (C26) [Golgi] + diglyceride (1-16:0, 2-18:1) [Golgi membrane]
   Genes: KEI1 and AUR1
   Evidence: PMID 18296751, 9092515

30. IPC synthase (PI (1-16:1, 2-18:1) ceramide-2' (C26)) (r_3457), EC 2.-.-.-
   ceramide-2' (C26) [Golgi] + 1-phosphatidyl-1D-myo-inositol (1-16:1, 2-18:1) [Golgi membrane] -> inositol-P-ceramide B' (C26) [Golgi] + diglyceride (1-16:1, 2-18:1) [Golgi membrane]
   Genes: KEI1 and AUR1
   Evidence: PMID 18296751, 9092515

31. IPC synthase (PI (1-18:0, 2-18:1) ceramide-2' (C26)) (r_3458), EC 2.-.-.-
   ceramide-2' (C26) [Golgi] + 1-phosphatidyl-1D-myo-inositol (1-18:0, 2-18:1) [Golgi membrane] -> inositol-P-ceramide B' (C26) [Golgi] + diglyceride (1-18:0, 2-18:1) [Golgi membrane]
   Genes: KEI1 and AUR1
   Evidence: PMID 18296751, 9092515

32. IPC synthase (PI (1-18:1, 2-18:1) ceramide-2' (C26)) (r_3459), EC 2.-.-.-
   ceramide-2' (C26) [Golgi] + 1-phosphatidyl-1D-myo-inositol (1-18:1, 2-18:1) [Golgi membrane] -> inositol-P-ceramide B' (C26) [Golgi] + diglyceride (1-18:1, 2-18:1) [Golgi membrane]
   Genes: KEI1 and AUR1
   Evidence: PMID 18296751, 9092515

33. IPC synthase (PI (1-16:0, 2-16:1) ceramide-2 (C24)) (r_3460), EC 2.-.-.-
   ceramide-2 (C24) [Golgi] + 1-phosphatidyl-1D-myo-inositol (1-16:0, 2-16:1) [Golgi membrane] -> inositol-P-ceramide B (C24) [Golgi] + diglyceride (1-16:0, 2-16:1) [Golgi membrane]
   Genes: KEI1 and AUR1
   Evidence: PMID 18296751, 9092515

34. IPC synthase (PI (1-16:1, 2-16:1) ceramide-2 (C24)) (r_3461), EC 2.-.-.-
   ceramide-2 (C24) [Golgi] + 1-phosphatidyl-1D-myo-inositol (1-16:1, 2-16:1) [Golgi membrane] -> inositol-P-ceramide B (C24) [Golgi] + diglyceride (1-16:1, 2-16:1) [Golgi membrane]
   Genes: KEI1 and AUR1
   Evidence: PMID 18296751, 9092515

35. IPC synthase (PI (1-18:0, 2-16:1) ceramide-2 (C24)) (r_3462), EC 2.-.-.-
   ceramide-2 (C24) [Golgi] + 1-phosphatidyl-1D-myo-inositol (1-18:0, 2-16:1) [Golgi membrane] -> inositol-P-ceramide B (C24) [Golgi] + diglyceride (1-18:0, 2-16:1) [Golgi membrane]
   Genes: KEI1 and AUR1
   Evidence: PMID 18296751, 9092515

36. IPC synthase (PI (1-18:1, 2-16:1) ceramide-2 (C24)) (r_3463), EC 2.-.-.-
   ceramide-2 (C24) [Golgi] + 1-phosphatidyl-1D-myo-inositol (1-18:1, 2-16:1) [Golgi membrane] -> inositol-P-ceramide B (C24) [Golgi] + diglyceride (1-18:1, 2-16:1) [Golgi membrane]
   Genes: KEI1 and AUR1
   Evidence: PMID 18296751, 9092515

37. IPC synthase (PI (1-16:0, 2-18:1) ceramide-2 (C24)) (r_3464), EC 2.-.-.-
   ceramide-2 (C24) [Golgi] + 1-phosphatidyl-1D-myo-inositol (1-16:0, 2-18:1) [Golgi membrane] -> inositol-P-ceramide B (C24) [Golgi] + diglyceride (1-16:0, 2-18:1) [Golgi membrane]
   Genes: KEI1 and AUR1
   Evidence: PMID 18296751, 9092515

38. IPC synthase (PI (1-16:1, 2-18:1) ceramide-2 (C24)) (r_3465), EC 2.-.-.-
   ceramide-2 (C24) [Golgi] + 1-phosphatidyl-1D-myo-inositol (1-16:1, 2-18:1) [Golgi membrane] -> inositol-P-ceramide B (C24) [Golgi] + diglyceride (1-16:1, 2-18:1) [Golgi membrane]
   Genes: KEI1 and AUR1
   Evidence: PMID 18296751, 9092515

39. IPC synthase (PI (1-18:0, 2-18:1) ceramide-2 (C24)) (r_3466), EC 2.-.-.-
   ceramide-2 (C24) [Golgi] + 1-phosphatidyl-1D-myo-inositol (1-18:0, 2-18:1) [Golgi membrane] -> inositol-P-ceramide B (C24) [Golgi] + diglyceride (1-18:0, 2-18:1) [Golgi membrane]
   Genes: KEI1 and AUR1
   Evidence: PMID 18296751, 9092515

40. IPC synthase (PI (1-18:1, 2-18:1) ceramide-2 (C24)) (r_3467), EC 2.-.-.-
   ceramide-2 (C24) [Golgi] + 1-phosphatidyl-1D-myo-inositol (1-18:1, 2-18:1) [Golgi membrane] -> inositol-P-ceramide B (C24) [Golgi] + diglyceride (1-18:1, 2-18:1) [Golgi membrane]
   Genes: KEI1 and AUR1
   Evidence: PMID 18296751, 9092515

41. IPC synthase (PI (1-16:0, 2-16:1) ceramide-2 (C26)) (r_3468), EC 2.-.-.-
   ceramide-2 (C26) [Golgi] + 1-phosphatidyl-1D-myo-inositol (1-16:0, 2-16:1) [Golgi membrane] -> inositol-P-ceramide B (C26) [Golgi] + diglyceride (1-16:0, 2-16:1) [Golgi membrane]
   Genes: KEI1 and AUR1
   Evidence: PMID 18296751, 9092515

42. IPC synthase (PI (1-16:1, 2-16:1) ceramide-2 (C26)) (r_3469), EC 2.-.-.-
   ceramide-2 (C26) [Golgi] + 1-phosphatidyl-1D-myo-inositol (1-16:1, 2-16:1) [Golgi membrane] -> inositol-P-ceramide B (C26) [Golgi] + diglyceride (1-16:1, 2-16:1) [Golgi membrane]
   Genes: KEI1 and AUR1
   Evidence: PMID 18296751, 9092515

43. IPC synthase (PI (1-18:0, 2-16:1) ceramide-2 (C26)) (r_3470), EC 2.-.-.-
   ceramide-2 (C26) [Golgi] + 1-phosphatidyl-1D-myo-inositol (1-18:0, 2-16:1) [Golgi membrane] -> inositol-P-ceramide B (C26) [Golgi] + diglyceride (1-18:0, 2-16:1) [Golgi membrane]
   Genes: KEI1 and AUR1
   Evidence: PMID 18296751, 9092515

44. IPC synthase (PI (1-18:1, 2-16:1) ceramide-2 (C26)) (r_3471), EC 2.-.-.-
   ceramide-2 (C26) [Golgi] + 1-phosphatidyl-1D-myo-inositol (1-18:1, 2-16:1) [Golgi membrane] -> inositol-P-ceramide B (C26) [Golgi] + diglyceride (1-18:1, 2-16:1) [Golgi membrane]
   Genes: KEI1 and AUR1
   Evidence: PMID 18296751, 9092515

45. IPC synthase (PI (1-16:0, 2-18:1) ceramide-2 (C26)) (r_3472), EC 2.-.-.-
   ceramide-2 (C26) [Golgi] + 1-phosphatidyl-1D-myo-inositol (1-16:0, 2-18:1) [Golgi membrane] -> inositol-P-ceramide B (C26) [Golgi] + diglyceride (1-16:0, 2-18:1) [Golgi membrane]
   Genes: KEI1 and AUR1
   Evidence: PMID 18296751, 9092515

46. IPC synthase (PI (1-16:1, 2-18:1) ceramide-2 (C26)) (r_3473), EC 2.-.-.-
   ceramide-2 (C26) [Golgi] + 1-phosphatidyl-1D-myo-inositol (1-16:1, 2-18:1) [Golgi membrane] -> inositol-P-ceramide B (C26) [Golgi] + diglyceride (1-16:1, 2-18:1) [Golgi membrane]
   Genes: KEI1 and AUR1
   Evidence: PMID 18296751, 9092515

47. IPC synthase (PI (1-18:0, 2-18:1) ceramide-2 (C26)) (r_3474), EC 2.-.-.-
   ceramide-2 (C26) [Golgi] + 1-phosphatidyl-1D-myo-inositol (1-18:0, 2-18:1) [Golgi membrane] -> inositol-P-ceramide B (C26) [Golgi] + diglyceride (1-18:0, 2-18:1) [Golgi membrane]
   Genes: KEI1 and AUR1
   Evidence: PMID 18296751, 9092515

48. IPC synthase (PI (1-18:1, 2-18:1) ceramide-2 (C26)) (r_3475), EC 2.-.-.-
   ceramide-2 (C26) [Golgi] + 1-phosphatidyl-1D-myo-inositol (1-18:1, 2-18:1) [Golgi membrane] -> inositol-P-ceramide B (C26) [Golgi] + diglyceride (1-18:1, 2-18:1) [Golgi membrane]
   Genes: KEI1 and AUR1
   Evidence: PMID 18296751, 9092515

49. IPC synthase (PI (1-16:0, 2-16:1) ceramide-3 (C24)) (r_3476), EC 2.-.-.-
   ceramide-3 (C24) [Golgi] + 1-phosphatidyl-1D-myo-inositol (1-16:0, 2-16:1) [Golgi membrane] -> inositol-P-ceramide C (C24) [Golgi] + diglyceride (1-16:0, 2-16:1) [Golgi membrane]
   Genes: KEI1 and AUR1
   Evidence: PMID 18296751, 9092515

50. IPC synthase (PI (1-16:1, 2-16:1) ceramide-3 (C24)) (r_3477), EC 2.-.-.-
   ceramide-3 (C24) [Golgi] + 1-phosphatidyl-1D-myo-inositol (1-16:1, 2-16:1) [Golgi membrane] -> inositol-P-ceramide C (C24) [Golgi] + diglyceride (1-16:1, 2-16:1) [Golgi membrane]
   Genes: KEI1 and AUR1
   Evidence: PMID 18296751, 9092515

51. IPC synthase (PI (1-18:0, 2-16:1) ceramide-3 (C24)) (r_3478), EC 2.-.-.-
   ceramide-3 (C24) [Golgi] + 1-phosphatidyl-1D-myo-inositol (1-18:0, 2-16:1) [Golgi membrane] -> inositol-P-ceramide C (C24) [Golgi] + diglyceride (1-18:0, 2-16:1) [Golgi membrane]
   Genes: KEI1 and AUR1
   Evidence: PMID 18296751, 9092515

52. IPC synthase (PI (1-18:1, 2-16:1) ceramide-3 (C24)) (r_3479), EC 2.-.-.-
   ceramide-3 (C24) [Golgi] + 1-phosphatidyl-1D-myo-inositol (1-18:1, 2-16:1) [Golgi membrane] -> inositol-P-ceramide C (C24) [Golgi] + diglyceride (1-18:1, 2-16:1) [Golgi membrane]
   Genes: KEI1 and AUR1
   Evidence: PMID 18296751, 9092515

53. IPC synthase (PI (1-16:0, 2-18:1) ceramide-3 (C24)) (r_3480), EC 2.-.-.-
   ceramide-3 (C24) [Golgi] + 1-phosphatidyl-1D-myo-inositol (1-16:0, 2-18:1) [Golgi membrane] -> inositol-P-ceramide C (C24) [Golgi] + diglyceride (1-16:0, 2-18:1) [Golgi membrane]
   Genes: KEI1 and AUR1
   Evidence: PMID 18296751, 9092515

54. IPC synthase (PI (1-16:1, 2-18:1) ceramide-3 (C24)) (r_3481), EC 2.-.-.-
   ceramide-3 (C24) [Golgi] + 1-phosphatidyl-1D-myo-inositol (1-16:1, 2-18:1) [Golgi membrane] -> inositol-P-ceramide C (C24) [Golgi] + diglyceride (1-16:1, 2-18:1) [Golgi membrane]
   Genes: KEI1 and AUR1
   Evidence: PMID 18296751, 9092515

55. IPC synthase (PI (1-18:0, 2-18:1) ceramide-3 (C24)) (r_3482), EC 2.-.-.-
   ceramide-3 (C24) [Golgi] + 1-phosphatidyl-1D-myo-inositol (1-18:0, 2-18:1) [Golgi membrane] -> inositol-P-ceramide C (C24) [Golgi] + diglyceride (1-18:0, 2-18:1) [Golgi membrane]
   Genes: KEI1 and AUR1
   Evidence: PMID 18296751, 9092515

56. IPC synthase (PI (1-18:1, 2-18:1) ceramide-3 (C24)) (r_3483), EC 2.-.-.-
   ceramide-3 (C24) [Golgi] + 1-phosphatidyl-1D-myo-inositol (1-18:1, 2-18:1) [Golgi membrane] -> inositol-P-ceramide C (C24) [Golgi] + diglyceride (1-18:1, 2-18:1) [Golgi membrane]
   Genes: KEI1 and AUR1
   Evidence: PMID 18296751, 9092515

57. IPC synthase (PI (1-16:0, 2-16:1) ceramide-3 (C26)) (r_3484), EC 2.-.-.-
   ceramide-3 (C26) [Golgi] + 1-phosphatidyl-1D-myo-inositol (1-16:0, 2-16:1) [Golgi membrane] -> inositol-P-ceramide C (C26) [Golgi] + diglyceride (1-16:0, 2-16:1) [Golgi membrane]
   Genes: KEI1 and AUR1
   Evidence: PMID 18296751, 9092515

58. IPC synthase (PI (1-16:1, 2-16:1) ceramide-3 (C26)) (r_3485), EC 2.-.-.-
   ceramide-3 (C26) [Golgi] + 1-phosphatidyl-1D-myo-inositol (1-16:1, 2-16:1) [Golgi membrane] -> inositol-P-ceramide C (C26) [Golgi] + diglyceride (1-16:1, 2-16:1) [Golgi membrane]
   Genes: KEI1 and AUR1
   Evidence: PMID 18296751, 9092515

59. IPC synthase (PI (1-18:0, 2-16:1) ceramide-3 (C26)) (r_3486), EC 2.-.-.-
   ceramide-3 (C26) [Golgi] + 1-phosphatidyl-1D-myo-inositol (1-18:0, 2-16:1) [Golgi membrane] -> inositol-P-ceramide C (C26) [Golgi] + diglyceride (1-18:0, 2-16:1) [Golgi membrane]
   Genes: KEI1 and AUR1
   Evidence: PMID 18296751, 9092515

60. IPC synthase (PI (1-18:1, 2-16:1) ceramide-3 (C26)) (r_3487), EC 2.-.-.-
   ceramide-3 (C26) [Golgi] + 1-phosphatidyl-1D-myo-inositol (1-18:1, 2-16:1) [Golgi membrane] -> inositol-P-ceramide C (C26) [Golgi] + diglyceride (1-18:1, 2-16:1) [Golgi membrane]
   Genes: KEI1 and AUR1
   Evidence: PMID 18296751, 9092515

61. IPC synthase (PI (1-16:0, 2-18:1) ceramide-3 (C26)) (r_3488), EC 2.-.-.-
   ceramide-3 (C26) [Golgi] + 1-phosphatidyl-1D-myo-inositol (1-16:0, 2-18:1) [Golgi membrane] -> inositol-P-ceramide C (C26) [Golgi] + diglyceride (1-16:0, 2-18:1) [Golgi membrane]
   Genes: KEI1 and AUR1
   Evidence: PMID 18296751, 9092515

62. IPC synthase (PI (1-16:1, 2-18:1) ceramide-3 (C26)) (r_3489), EC 2.-.-.-
   ceramide-3 (C26) [Golgi] + 1-phosphatidyl-1D-myo-inositol (1-16:1, 2-18:1) [Golgi membrane] -> inositol-P-ceramide C (C26) [Golgi] + diglyceride (1-16:1, 2-18:1) [Golgi membrane]
   Genes: KEI1 and AUR1
   Evidence: PMID 18296751, 9092515

63. IPC synthase (PI (1-18:0, 2-18:1) ceramide-3 (C26)) (r_3490), EC 2.-.-.-
   ceramide-3 (C26) [Golgi] + 1-phosphatidyl-1D-myo-inositol (1-18:0, 2-18:1) [Golgi membrane] -> inositol-P-ceramide C (C26) [Golgi] + diglyceride (1-18:0, 2-18:1) [Golgi membrane]
   Genes: KEI1 and AUR1
   Evidence: PMID 18296751, 9092515

64. IPC synthase (PI (1-18:1, 2-18:1) ceramide-3 (C26)) (r_3491), EC 2.-.-.-
   ceramide-3 (C26) [Golgi] + 1-phosphatidyl-1D-myo-inositol (1-18:1, 2-18:1) [Golgi membrane] -> inositol-P-ceramide C (C26) [Golgi] + diglyceride (1-18:1, 2-18:1) [Golgi membrane]
   Genes: KEI1 and AUR1
   Evidence: PMID 18296751, 9092515

65. IPC synthase (PI (1-16:0, 2-16:1) ceramide-4 (C24)) (r_3492), EC 2.-.-.-
   ceramide-4 (C24) [Golgi] + 1-phosphatidyl-1D-myo-inositol (1-16:0, 2-16:1) [Golgi membrane] -> inositol-P-ceramide D (C24) [Golgi] + diglyceride (1-16:0, 2-16:1) [Golgi membrane]
   Genes: KEI1 and AUR1
   Evidence: PMID 18296751, 9092515

66. IPC synthase (PI (1-16:1, 2-16:1) ceramide-4 (C24)) (r_3493), EC 2.-.-.-
   ceramide-4 (C24) [Golgi] + 1-phosphatidyl-1D-myo-inositol (1-16:1, 2-16:1) [Golgi membrane] -> inositol-P-ceramide D (C24) [Golgi] + diglyceride (1-16:1, 2-16:1) [Golgi membrane]
   Genes: KEI1 and AUR1
   Evidence: PMID 18296751, 9092515

67. IPC synthase (PI (1-18:0, 2-16:1) ceramide-4 (C24)) (r_3494), EC 2.-.-.-
   ceramide-4 (C24) [Golgi] + 1-phosphatidyl-1D-myo-inositol (1-18:0, 2-16:1) [Golgi membrane] -> inositol-P-ceramide D (C24) [Golgi] + diglyceride (1-18:0, 2-16:1) [Golgi membrane]
   Genes: KEI1 and AUR1
   Evidence: PMID 18296751, 9092515

68. IPC synthase (PI (1-18:1, 2-16:1) ceramide-4 (C24)) (r_3495), EC 2.-.-.-
   ceramide-4 (C24) [Golgi] + 1-phosphatidyl-1D-myo-inositol (1-18:1, 2-16:1) [Golgi membrane] -> inositol-P-ceramide D (C24) [Golgi] + diglyceride (1-18:1, 2-16:1) [Golgi membrane]
   Genes: KEI1 and AUR1
   Evidence: PMID 18296751, 9092515

69. IPC synthase (PI (1-16:0, 2-18:1) ceramide-4 (C24)) (r_3496), EC 2.-.-.-
   ceramide-4 (C24) [Golgi] + 1-phosphatidyl-1D-myo-inositol (1-16:0, 2-18:1) [Golgi membrane] -> inositol-P-ceramide D (C24) [Golgi] + diglyceride (1-16:0, 2-18:1) [Golgi membrane]
   Genes: KEI1 and AUR1
   Evidence: PMID 18296751, 9092515

70. IPC synthase (PI (1-16:1, 2-18:1) ceramide-4 (C24)) (r_3497), EC 2.-.-.-
   ceramide-4 (C24) [Golgi] + 1-phosphatidyl-1D-myo-inositol (1-16:1, 2-18:1) [Golgi membrane] -> inositol-P-ceramide D (C24) [Golgi] + diglyceride (1-16:1, 2-18:1) [Golgi membrane]
   Genes: KEI1 and AUR1
   Evidence: PMID 18296751, 9092515

71. IPC synthase (PI (1-18:0, 2-18:1) ceramide-4 (C24)) (r_3498), EC 2.-.-.-
   ceramide-4 (C24) [Golgi] + 1-phosphatidyl-1D-myo-inositol (1-18:0, 2-18:1) [Golgi membrane] -> inositol-P-ceramide D (C24) [Golgi] + diglyceride (1-18:0, 2-18:1) [Golgi membrane]
   Genes: KEI1 and AUR1
   Evidence: PMID 18296751, 9092515

72. IPC synthase (PI (1-18:1, 2-18:1) ceramide-4 (C24)) (r_3499), EC 2.-.-.-
   ceramide-4 (C24) [Golgi] + 1-phosphatidyl-1D-myo-inositol (1-18:1, 2-18:1) [Golgi membrane] -> inositol-P-ceramide D (C24) [Golgi] + diglyceride (1-18:1, 2-18:1) [Golgi membrane]
   Genes: KEI1 and AUR1
   Evidence: PMID 18296751, 9092515

73. IPC synthase (PI (1-16:0, 2-16:1) ceramide-4 (C26)) (r_3500), EC 2.-.-.-
   ceramide-4 (C26) [Golgi] + 1-phosphatidyl-1D-myo-inositol (1-16:0, 2-16:1) [Golgi membrane] -> inositol-P-ceramide D (C26) [Golgi] + diglyceride (1-16:0, 2-16:1) [Golgi membrane]
   Genes: KEI1 and AUR1
   Evidence: PMID 18296751, 9092515

74. IPC synthase (PI (1-16:1, 2-16:1) ceramide-4 (C26)) (r_3501), EC 2.-.-.-
   ceramide-4 (C26) [Golgi] + 1-phosphatidyl-1D-myo-inositol (1-16:1, 2-16:1) [Golgi membrane] -> inositol-P-ceramide D (C26) [Golgi] + diglyceride (1-16:1, 2-16:1) [Golgi membrane]
   Genes: KEI1 and AUR1
   Evidence: PMID 18296751, 9092515

75. IPC synthase (PI (1-18:0, 2-16:1) ceramide-4 (C26)) (r_3502), EC 2.-.-.-
   ceramide-4 (C26) [Golgi] + 1-phosphatidyl-1D-myo-inositol (1-18:0, 2-16:1) [Golgi membrane] -> inositol-P-ceramide D (C26) [Golgi] + diglyceride (1-18:0, 2-16:1) [Golgi membrane]
   Genes: KEI1 and AUR1
   Evidence: PMID 18296751, 9092515

76. IPC synthase (PI (1-18:1, 2-16:1) ceramide-4 (C26)) (r_3503), EC 2.-.-.-
   ceramide-4 (C26) [Golgi] + 1-phosphatidyl-1D-myo-inositol (1-18:1, 2-16:1) [Golgi membrane] -> inositol-P-ceramide D (C26) [Golgi] + diglyceride (1-18:1, 2-16:1) [Golgi membrane]
   Genes: KEI1 and AUR1
   Evidence: PMID 18296751, 9092515

77. IPC synthase (PI (1-16:0, 2-18:1) ceramide-4 (C26)) (r_3504), EC 2.-.-.-
   ceramide-4 (C26) [Golgi] + 1-phosphatidyl-1D-myo-inositol (1-16:0, 2-18:1) [Golgi membrane] -> inositol-P-ceramide D (C26) [Golgi] + diglyceride (1-16:0, 2-18:1) [Golgi membrane]
   Genes: KEI1 and AUR1
   Evidence: PMID 18296751, 9092515

78. IPC synthase (PI (1-16:1, 2-18:1) ceramide-4 (C26)) (r_3505), EC 2.-.-.-
   ceramide-4 (C26) [Golgi] + 1-phosphatidyl-1D-myo-inositol (1-16:1, 2-18:1) [Golgi membrane] -> inositol-P-ceramide D (C26) [Golgi] + diglyceride (1-16:1, 2-18:1) [Golgi membrane]
   Genes: KEI1 and AUR1
   Evidence: PMID 18296751, 9092515

79. IPC synthase (PI (1-18:0, 2-18:1) ceramide-4 (C26)) (r_3506), EC 2.-.-.-
   ceramide-4 (C26) [Golgi] + 1-phosphatidyl-1D-myo-inositol (1-18:0, 2-18:1) [Golgi membrane] -> inositol-P-ceramide D (C26) [Golgi] + diglyceride (1-18:0, 2-18:1) [Golgi membrane]
   Genes: KEI1 and AUR1
   Evidence: PMID 18296751, 9092515

80. IPC synthase (PI (1-18:1, 2-18:1) ceramide-4 (C26)) (r_3507), EC 2.-.-.-
   ceramide-4 (C26) [Golgi] + 1-phosphatidyl-1D-myo-inositol (1-18:1, 2-18:1) [Golgi membrane] -> inositol-P-ceramide D (C26) [Golgi] + diglyceride (1-18:1, 2-18:1) [Golgi membrane]
   Genes: KEI1 and AUR1
   Evidence: PMID 18296751, 9092515

Genes: KEI1, AUR1